2-Oxocarboxylic acid metabolism - Desulforapulum autotrophicum
KEGG pathway dat01210
Organism: Desulforapulum autotrophicum (Prokaryotes > Bacteria > Thermodesulfobacteriota > Desulforapulum)
The steps and any description are KEGG's general ones. This genome's genes are matched to them by orthology.
Class: Pathway map

## Valine/isoleucine biosynthesis, pyruvate => valine / 2-oxobutanoate => isoleucine (module M00019, complete in this genome)
(1) Pyruvate => (S)-2-Acetolactate. (S)-2-Acetolactate + CO2 <=> 2 Pyruvate (R00226, EC 2.2.1.6). Catalysed by acetolactate synthase I/II/III large subunit: ilvG (HRM2_20990), ilvB (HRM2_29030); acetolactate synthase I/III small subunit: ilvH (HRM2_20980).
(2) (S)-2-Acetolactate <=> 3-Hydroxy-3-methyl-2-oxobutanoic acid (R05071, EC 1.1.1.86). Catalysed by ketol-acid reductoisomerase: ilvC (HRM2_21070).
(3) 3-Hydroxy-3-methyl-2-oxobutanoic acid => (R)-2,3-Dihydroxy-3-methylbutanoate. (R)-2,3-Dihydroxy-3-methylbutanoate + NADP+ <=> 3-Hydroxy-3-methyl-2-oxobutanoic acid + NADPH + H+ (R04440, EC 1.1.1.86). Catalysed by ketol-acid reductoisomerase: ilvC.
* Alternative to steps 2-3: (S)-2-Acetolactate => (R)-2,3-Dihydroxy-3-methylbutanoate. (R)-2,3-Dihydroxy-3-methylbutanoate + NADP+ <=> (S)-2-Acetolactate + NADPH + H+ (R04439, EC 1.1.1.86). Catalysed by ketol-acid reductoisomerase: ilvC.
(4) (R)-2,3-Dihydroxy-3-methylbutanoate => 3-Methyl-2-oxobutanoic acid. (R)-2,3-Dihydroxy-3-methylbutanoate <=> 3-Methyl-2-oxobutanoic acid + H2O (R04441, EC 4.2.1.9). Catalysed by dihydroxy-acid dehydratase: ilvD1 (HRM2_01190), ilvD2 (HRM2_21000).
(5) 3-Methyl-2-oxobutanoic acid <=> L-Valine. L-Valine + 2-Oxoglutarate <=> 3-Methyl-2-oxobutanoic acid + L-Glutamate (R01214, EC 2.6.1.42). Catalysed by branched-chain amino acid aminotransferase: HRM2_10750, ilvE (HRM2_24560).
(6) New starting compound: 2-Oxobutanoate => (S)-2-Aceto-2-hydroxybutanoate. Pyruvate + 2-Oxobutanoate <=> (S)-2-Aceto-2-hydroxybutanoate + CO2 (R08648, EC 2.2.1.6). Catalysed by acetolactate synthase I/II/III large subunit: ilvG, ilvB; acetolactate synthase I/III small subunit: ilvH.
(7) (S)-2-Aceto-2-hydroxybutanoate <=> (R)-3-Hydroxy-3-methyl-2-oxopentanoate (R05069, EC 1.1.1.86). Catalysed by ketol-acid reductoisomerase: ilvC.
(8) (R)-3-Hydroxy-3-methyl-2-oxopentanoate => (R)-2,3-Dihydroxy-3-methylpentanoate. (R)-2,3-Dihydroxy-3-methylpentanoate + NADP+ <=> (R)-3-Hydroxy-3-methyl-2-oxopentanoate + NADPH + H+ (R05068, EC 1.1.1.86). Catalysed by ketol-acid reductoisomerase: ilvC.
(9) (R)-2,3-Dihydroxy-3-methylpentanoate => (S)-3-Methyl-2-oxopentanoic acid. (R)-2,3-Dihydroxy-3-methylpentanoate <=> (S)-3-Methyl-2-oxopentanoic acid + H2O (R05070, EC 4.2.1.9). Catalysed by dihydroxy-acid dehydratase: ilvD1, ilvD2.
(10) (S)-3-Methyl-2-oxopentanoic acid <=> L-Isoleucine. L-Isoleucine + 2-Oxoglutarate <=> (S)-3-Methyl-2-oxopentanoic acid + L-Glutamate (R02199, EC 2.6.1.42). Catalysed by branched-chain amino acid aminotransferase: HRM2_10750, ilvE.

## Citrate cycle, first carbon oxidation, oxaloacetate => 2-oxoglutarate (module M00010, complete in this genome)
(1) Oxaloacetate + Acetyl-CoA => Citrate. Citrate + CoA <=> Acetyl-CoA + H2O + Oxaloacetate (R00351, EC 2.3.3.1, 2.3.3.5). Catalysed by citrate synthase: gltA1 (HRM2_02710), gltA3 (HRM2_38500); 2-methylcitrate synthase: gltA4 (HRM2_41050).
(2) Citrate => Isocitrate. Citrate <=> cis-Aconitate + H2O (R01325, EC 4.2.1.3). Catalysed by aconitate hydratase A / 2-methylisocitrate dehydratase: acnA (HRM2_10610). Then: Isocitrate <=> cis-Aconitate + H2O (R01900, EC 4.2.1.3). Catalysed by aconitate hydratase A / 2-methylisocitrate dehydratase: acnA. Alternatively: Citrate <=> Isocitrate (R01324, EC 4.2.1.3). Catalysed by aconitate hydratase A / 2-methylisocitrate dehydratase: acnA.
(3) Isocitrate => 2-Oxoglutarate. Isocitrate + NADP+ <=> Oxalosuccinate + NADPH + H+ (R01899, EC 1.1.1.42). Catalysed by isocitrate dehydrogenase: citC (HRM2_18480), icd (HRM2_41030). Then: Oxalosuccinate <=> 2-Oxoglutarate + CO2 (R00268, EC 1.1.1.42). Catalysed by isocitrate dehydrogenase: citC, icd. Alternatively: Isocitrate + NADP+ <=> 2-Oxoglutarate + CO2 + NADPH + H+ (R00267, EC 1.1.1.42). Catalysed by isocitrate dehydrogenase: citC, icd.

## Ornithine biosynthesis, glutamate => ornithine (module M00028, complete in this genome)
(1) L-Glutamate => N-Acetyl-L-glutamate. Acetyl-CoA + L-Glutamate <=> CoA + N-Acetyl-L-glutamate (R00259, EC 2.3.1.1). Catalysed by amino-acid N-acetyltransferase: pks (HRM2_33250); glutamate N-acetyltransferase / amino-acid N-acetyltransferase: argJ (HRM2_22190); amino-acid N-acetyltransferase: argA2 (HRM2_33270).
(2) N-Acetyl-L-glutamate => N-Acetyl-L-glutamate 5-phosphate. ATP + N-Acetyl-L-glutamate <=> ADP + N-Acetyl-L-glutamate 5-phosphate (R02649, EC 2.7.2.8). Catalysed by acetylglutamate kinase: argB (HRM2_27580).
(3) N-Acetyl-L-glutamate 5-phosphate => N-Acetyl-L-glutamate 5-semialdehyde. N-Acetyl-L-glutamate 5-semialdehyde + Orthophosphate + NADP+ <=> N-Acetyl-L-glutamate 5-phosphate + NADPH + H+ (R03443, EC 1.2.1.38). Catalysed by N-acetyl-gamma-glutamyl-phosphate reductase: argC (HRM2_26630).
(4) N-Acetyl-L-glutamate 5-semialdehyde => N-Acetylornithine. N-Acetylornithine + 2-Oxoglutarate <=> N-Acetyl-L-glutamate 5-semialdehyde + L-Glutamate (R02283, EC 2.6.1.11). Catalysed by acetylornithine/N-succinyldiaminopimelate aminotransferase: argD (HRM2_27570).
(5) N-Acetylornithine => L-Ornithine. N-Acetylornithine + L-Glutamate <=> L-Ornithine + N-Acetyl-L-glutamate (R02282, EC 2.3.1.35). Catalysed by glutamate N-acetyltransferase / amino-acid N-acetyltransferase: argJ.

## Leucine biosynthesis, 2-oxoisovalerate => 2-oxoisocaproate (module M00432, complete in this genome)
(1) 3-Methyl-2-oxobutanoic acid + Acetyl-CoA => alpha-Isopropylmalate. alpha-Isopropylmalate + CoA <=> Acetyl-CoA + 3-Methyl-2-oxobutanoic acid + H2O (R01213, EC 2.3.3.13). Catalysed by 2-isopropylmalate synthase: leuA2 (HRM2_20960), leuA3 (HRM2_20970).
(2) alpha-Isopropylmalate => (2R,3S)-3-Isopropylmalate. alpha-Isopropylmalate <=> 2-Isopropylmaleate + H2O (R03968, EC 4.2.1.33). Catalysed by 3-isopropylmalate/(R)-2-methylmalate dehydratase large subunit: leuC1 (HRM2_18030), leuC2 (HRM2_43500); 3-isopropylmalate/(R)-2-methylmalate dehydratase small subunit: leuD1 (HRM2_18040), leuD2 (HRM2_43490). Then: (2R,3S)-3-Isopropylmalate <=> 2-Isopropylmaleate + H2O (R04001, EC 4.2.1.33). Catalysed by 3-isopropylmalate/(R)-2-methylmalate dehydratase large subunit: leuC1, leuC2; 3-isopropylmalate/(R)-2-methylmalate dehydratase small subunit: leuD1, leuD2.
(3) (2R,3S)-3-Isopropylmalate => 4-Methyl-2-oxopentanoate. (2R,3S)-3-Isopropylmalate + NAD+ <=> (2S)-2-Isopropyl-3-oxosuccinate + NADH + H+ (R04426, EC 1.1.1.85). Catalysed by 3-isopropylmalate dehydrogenase: leuB (HRM2_04430). Then: 4-Methyl-2-oxopentanoate + CO2 <=> (2S)-2-Isopropyl-3-oxosuccinate (R01652). Non-enzymatic.

## Pyruvate oxidation, pyruvate => acetyl-CoA (module M00307, complete in this genome)
(1) Pyruvate + Thiamin diphosphate => 2-(alpha-Hydroxyethyl)thiamine diphosphate. Pyruvate + Thiamin diphosphate <=> 2-(alpha-Hydroxyethyl)thiamine diphosphate + CO2 (R00014, EC 2.2.1.6). Catalysed by acetolactate synthase I/II/III large subunit: ilvG, ilvB; acetolactate synthase I/III small subunit: ilvH.
(2) 2-(alpha-Hydroxyethyl)thiamine diphosphate + Enzyme N6-(lipoyl)lysine => [Dihydrolipoyllysine-residue acetyltransferase] S-acetyldihydrolipoyllysine + Thiamin diphosphate. Reaction R03270. No gene is listed for this step.
(3) [Dihydrolipoyllysine-residue acetyltransferase] S-acetyldihydrolipoyllysine => Acetyl-CoA + Enzyme N6-(dihydrolipoyl)lysine. Acetyl-CoA + Enzyme N6-(dihydrolipoyl)lysine <=> CoA + [Dihydrolipoyllysine-residue acetyltransferase] S-acetyldihydrolipoyllysine (R02569, EC 2.3.1.12). Catalysed by pyruvate dehydrogenase E2 component (dihydrolipoyllysine-residue acetyltransferase): pdhC (HRM2_47640).
* Alternative to steps 1-3: Pyruvate => Acetyl-CoA. Pyruvate + CoA + NAD+ <=> Acetyl-CoA + CO2 + NADH + H+ (R00209, EC 1.2.1.104). Catalysed by dihydrolipoyl dehydrogenase: HRM2_07280, lpdA (HRM2_25010), HRM2_43380; pyruvate dehydrogenase E2 component (dihydrolipoyllysine-residue acetyltransferase): pdhC. Alternatively: 2 Reduced ferredoxin + Acetyl-CoA + CO2 + 2 H+ <=> 2 Oxidized ferredoxin + Pyruvate + CoA (R01196, EC 1.2.7.1, 1.2.7.11). Catalysed by 2-oxoglutarate/2-oxoacid ferredoxin oxidoreductase subunit alpha: HRM2_10690, porC1 (HRM2_37570), porC2 (HRM2_38570), porA2 (HRM2_41090), porA3 (HRM2_42780); 2-oxoglutarate/2-oxoacid ferredoxin oxidoreductase subunit beta: HRM2_10700, porB1 (HRM2_37560), porB2 (HRM2_38560), porB3 (HRM2_41100), porB4 (HRM2_42790); pyruvate-ferredoxin/flavodoxin oxidoreductase: porA4 (HRM2_49430). Alternatively: Pyruvate + CoA + Oxidized flavodoxin <=> Acetyl-CoA + CO2 + Reduced flavodoxin (R10866, EC 1.2.8.1). Catalysed by pyruvate-ferredoxin/flavodoxin oxidoreductase: porA4.
(4) Enzyme N6-(dihydrolipoyl)lysine => Enzyme N6-(lipoyl)lysine. Enzyme N6-(dihydrolipoyl)lysine + NAD+ <=> Enzyme N6-(lipoyl)lysine + NADH + H+ (R07618, EC 1.8.1.4). Catalysed by dihydrolipoyl dehydrogenase: HRM2_07280, lpdA, HRM2_43380.

## Isoleucine biosynthesis, pyruvate => 2-oxobutanoate (module M00535, partly present)
(1) Pyruvate => (R)-2-Methylmalate. Reaction R07399. No gene is listed for this step.
(2) (R)-2-Methylmalate => 2-Methylmaleate. (R)-2-Methylmalate <=> 2-Methylmaleate + H2O (R03896, EC 4.2.1.35). Catalysed by 3-isopropylmalate/(R)-2-methylmalate dehydratase large subunit: leuC1, leuC2; 3-isopropylmalate/(R)-2-methylmalate dehydratase small subunit: leuD1, leuD2.
(3) 2-Methylmaleate => D-erythro-3-Methylmalate. 2-Methylmaleate + H2O <=> D-erythro-3-Methylmalate (R03898, EC 4.2.1.35). Catalysed by 3-isopropylmalate/(R)-2-methylmalate dehydratase large subunit: leuC1, leuC2; 3-isopropylmalate/(R)-2-methylmalate dehydratase small subunit: leuD1, leuD2.
(4) D-erythro-3-Methylmalate => 2-Oxobutanoate. 2-Oxobutanoate + CO2 + NADH + H+ <=> D-erythro-3-Methylmalate + NAD+ (R00994, EC 1.1.1.85). Catalysed by 3-isopropylmalate dehydrogenase: leuB.

## Further reactions
* L-Aspartate => 4-Phospho-L-aspartate. ATP + L-Aspartate <=> ADP + 4-Phospho-L-aspartate (R00480, EC 2.7.2.4). Catalysed by aspartate kinase: lysC (HRM2_35870), HRM2_45800.
* 4-Phospho-L-aspartate => L-Aspartate 4-semialdehyde. L-Aspartate 4-semialdehyde + Orthophosphate + NADP+ <=> 4-Phospho-L-aspartate + NADPH + H+ (R02291, EC 1.2.1.11). Catalysed by aspartate-semialdehyde dehydrogenase: asd (HRM2_29180).
* Links 2-Oxoglutarate + L-Phenylalanine and L-Glutamate + Phenylpyruvate. L-Phenylalanine + 2-Oxoglutarate <=> Phenylpyruvate + L-Glutamate (R00694, EC 2.6.1.1). Catalysed by aspartate aminotransferase: HRM2_31380.
* Links 2-Oxoglutarate + L-Tyrosine and L-Glutamate + 3-(4-Hydroxyphenyl)pyruvate. L-Tyrosine + 2-Oxoglutarate <=> 3-(4-Hydroxyphenyl)pyruvate + L-Glutamate (R00734, EC 2.6.1.1). Catalysed by aspartate aminotransferase: HRM2_31380.
* 2-Oxoglutarate => Succinyl-CoA. 2 Reduced ferredoxin + Succinyl-CoA + CO2 + 2 H+ <=> 2 Oxidized ferredoxin + 2-Oxoglutarate + CoA (R01197, EC 1.2.7.11, 1.2.7.3). Catalysed by 2-oxoglutarate/2-oxoacid ferredoxin oxidoreductase subunit alpha: HRM2_10690, porC1, porC2, porA2, porA3; 2-oxoglutarate/2-oxoacid ferredoxin oxidoreductase subunit beta: HRM2_10700, porB1, porB2, porB3, porB4; 2-oxoglutarate ferredoxin oxidoreductase subunit delta: HRM2_10680, fdx9 (HRM2_37580); 2-oxoglutarate ferredoxin oxidoreductase subunit gamma: HRM2_10710, porA1' (HRM2_37550).
* 2-Oxoglutarate => Succinyl-CoA. 2-Oxoglutarate + CoA + NAD+ <=> Succinyl-CoA + CO2 + NADH + H+ (R08549, EC 1.2.1.105). Catalysed by dihydrolipoyl dehydrogenase: HRM2_07280, lpdA, HRM2_43380.
* 2-Oxoadipate => Glutaryl-CoA. 2-Oxoadipate + CoA + NAD+ <=> Glutaryl-CoA + CO2 + NADH + H+ (R01933, EC 1.2.1.-). Catalysed by dihydrolipoyl dehydrogenase: HRM2_07280, lpdA, HRM2_43380.
* 3-Methyl-2-oxobutanoic acid => 2-Methylpropanoyl-CoA. 3-Methyl-2-oxobutanoic acid + CoA + NAD+ <=> 2-Methylpropanoyl-CoA + CO2 + NADH + H+ (R01210, EC 1.2.1.25). Catalysed by dihydrolipoyl dehydrogenase: HRM2_07280, lpdA, HRM2_43380.
* 2-Oxobutanoate <=> (S)-2-Aminobutanoate. (S)-2-Aminobutanoate + 2-Oxoglutarate <=> 2-Oxobutanoate + L-Glutamate (R10991, EC 2.6.1.42). Catalysed by branched-chain amino acid aminotransferase: HRM2_10750, ilvE.
* (S)-3-Methyl-2-oxopentanoic acid => (S)-2-Methylbutanoyl-CoA. (S)-3-Methyl-2-oxopentanoic acid + CoA + NAD+ <=> (S)-2-Methylbutanoyl-CoA + CO2 + NADH + H+ (R03171, EC 1.2.1.25). Catalysed by dihydrolipoyl dehydrogenase: HRM2_07280, lpdA, HRM2_43380.
* Oxaloacetate <=> L-Aspartate. L-Aspartate + 2-Oxoglutarate <=> Oxaloacetate + L-Glutamate (R00355, EC 2.6.1.1). Catalysed by aspartate aminotransferase: HRM2_31380.
* alpha-Isopropylmalate => (2R,3S)-3-Isopropylmalate. (2R,3S)-3-Isopropylmalate <=> alpha-Isopropylmalate (R10170, EC 4.2.1.33). Catalysed by 3-isopropylmalate/(R)-2-methylmalate dehydratase large subunit: leuC1, leuC2; 3-isopropylmalate/(R)-2-methylmalate dehydratase small subunit: leuD1, leuD2.
* (2R,3S)-3-Isopropylmalate => 4-Methyl-2-oxopentanoate. (2R,3S)-3-Isopropylmalate + NAD+ <=> 4-Methyl-2-oxopentanoate + CO2 + NADH + H+ (R10052, EC 1.1.1.85). Catalysed by 3-isopropylmalate dehydrogenase: leuB.
* 4-Methyl-2-oxopentanoate <=> L-Leucine. L-Leucine + 2-Oxoglutarate <=> 4-Methyl-2-oxopentanoate + L-Glutamate (R01090, EC 2.6.1.42). Catalysed by branched-chain amino acid aminotransferase: HRM2_10750, ilvE.
* 4-Methyl-2-oxopentanoate => 3-Methylbutanoyl-CoA. 4-Methyl-2-oxopentanoate + CoA + NAD+ <=> 3-Methylbutanoyl-CoA + CO2 + NADH + H+ (R01651, EC 1.2.1.25). Catalysed by dihydrolipoyl dehydrogenase: HRM2_07280, lpdA, HRM2_43380.
* L-Alanine <=> Pyruvate. L-Alanine + Glyoxylate <=> Pyruvate + Glycine (R00369, EC 2.6.1.44). Catalysed by alanine-glyoxylate transaminase / serine-glyoxylate transaminase / serine-pyruvate transaminase: HRM2_08190.
* 2-(2'-Methylthio)ethylmalic acid <=> 3-(2'-Methylthio)ethylmalic acid (R08620, EC 4.2.1.170). Catalysed by 3-isopropylmalate/(R)-2-methylmalate dehydratase large subunit: leuC1, leuC2.
* Links 2-Oxo-5-methylthiopentanoic acid and Homomethionine. 2-Oxo-5-methylthiopentanoic acid + L-Amino acid <=> Homomethionine + 2-Oxo acid (R08622, EC 2.6.1.-). Catalysed by branched-chain amino acid aminotransferase: HRM2_10750, ilvE.
* 2-(3'-Methylthio)propylmalic acid <=> 3-(3'-Methylthio)propylmalic acid (R08624, EC 4.2.1.170). Catalysed by 3-isopropylmalate/(R)-2-methylmalate dehydratase large subunit: leuC1, leuC2.
* Links 2-Oxo-6-methylthiohexanoic acid and Dihomomethionine. 2-Oxo-6-methylthiohexanoic acid + L-Amino acid <=> Dihomomethionine + 2-Oxo acid (R08626, EC 2.6.1.-). Catalysed by branched-chain amino acid aminotransferase: HRM2_10750, ilvE.
* 2-(4'-Methylthio)butylmalic acid <=> 3-(4'-Methylthio)butylmalic acid (R08628, EC 4.2.1.170). Catalysed by 3-isopropylmalate/(R)-2-methylmalate dehydratase large subunit: leuC1, leuC2.
* 2-(5'-Methylthio)pentylmalic acid <=> 3-(5'-Methylthio)pentylmalic acid (R08634, EC 4.2.1.170). Catalysed by 3-isopropylmalate/(R)-2-methylmalate dehydratase large subunit: leuC1, leuC2.
* 2-(6'-Methylthio)hexylmalic acid <=> 3-(6'-Methylthio)hexylmalic acid (R08641, EC 4.2.1.170). Catalysed by 3-isopropylmalate/(R)-2-methylmalate dehydratase large subunit: leuC1, leuC2.
* 2-(7'-Methylthio)heptylmalic acid <=> 3-(7'-Methylthio)heptylmalic acid (R08645, EC 4.2.1.170). Catalysed by 3-isopropylmalate/(R)-2-methylmalate dehydratase large subunit: leuC1, leuC2.

## Modules complete in this genome
* Valine/isoleucine biosynthesis, pyruvate => valine / 2-oxobutanoate => isoleucine (M00019)
* Ornithine biosynthesis, glutamate => ornithine (M00028)
* Citrate cycle, first carbon oxidation, oxaloacetate => 2-oxoglutarate (M00010)
* Leucine biosynthesis, 2-oxoisovalerate => 2-oxoisocaproate (M00432)
* Pyruvate oxidation, pyruvate => acetyl-CoA (M00307)
